Serinicoccus-marinus (paromita98/RECONSTRUCTION-OF-GENOME-SCALE-METABOLIC-MODEL): benzoyl-CoA degradation I (aerobic)
Organism: Serinicoccus marinus
42 reactions and 4 genes.

reaction | equation | compartment | EC | gene rule | PMID
Succinyl-CoA:acetyl-CoA C-acyltransferase | CoA + 3-Oxoadipyl-CoA → Acetyl-CoA + Succinyl-CoA | cytosol | 2.3.1.9, 2.3.1.16 | NZ_CP043808_1_2551709_2550459 or NZ_CP043808_1_568861_567644 | -
(S)-3-Hydroxybutanoyl-CoA:NAD+ oxidoreductase | NAD + (S)-3-Hydroxybutyryl-CoA ⇌ H+ + NADH + Acetoacetyl-CoA | cytosol | 1.1.1.35 | NZ_CP043808_1_235633_234791 or NZ_CP043808_1_659720_661366 | -
3-Hydroxypropionyl-CoA hydro-lyase | 3-Hydroxypropanoyl-CoA ⇌ H2O + Acrylyl-CoA | cytosol | 4.2.1.17 | - | -
3-Hydroxyisopentyl-CoA hydro-lyase | 3-Hydroxyisovaleryl-CoA ⇌ H2O + H+ + Dimethylacryloyl-CoA | cytosol | 4.2.1.17 | - | -
(S)-3-Hydroxydodecanoyl-CoA hydro-lyase | (S)-3-Hydroxydodecanoyl-CoA ⇌ H2O + (2E)-Dodecenoyl-CoA | cytosol | 4.2.1.17 | - | -
(2S,3S)-3-Hydroxy-2-methylbutanoyl-CoA hydro-liase | 2-methyl-3-hydroxy-butyryl-CoA ⇌ H2O + Tiglyl-CoA | cytosol | 4.2.1.17 | - | -
Enoyl-CoA-hydratase-1 | H2O + H+ + Tiglyl-CoA ⇌ 3-Hydroxy-2-methyl-butyryl-CoA | cytosol | 4.2.1.17 | - | -
(S)-3-Hydroxyisobutyryl-CoA hydro-lyase | H2O + Methacrylyl-CoA ⇌ (S)-3-Hydroxyisobutyryl-CoA | cytosol | 4.2.1.17 | - | -
(S)-3-Hydroxyhexadecanoyl-CoA:NAD+ oxidoreductase | NAD + (S)-3-Hydroxyhexadecanoyl-CoA ⇌ H+ + NADH + 3-Oxopalmitoyl-CoA | cytosol | 1.1.1.211 | NZ_CP043808_1_235633_234791 or NZ_CP043808_1_659720_661366 | -
(S)-3-Hydroxyhexadecanoyl-CoA hydro-lyase | (S)-3-Hydroxyhexadecanoyl-CoA ⇌ H2O + (2E)-Hexadecenoyl-CoA | cytosol | 4.2.1.17 | - | -
(S)-3-Hydroxydodecanoyl-CoA:NAD+ oxidoreductase | NAD + (S)-3-Hydroxydodecanoyl-CoA ⇌ H+ + NADH + 3-Oxododecanoyl-CoA | cytosol | 1.1.1.211 | NZ_CP043808_1_235633_234791 or NZ_CP043808_1_659720_661366 | -
(S)-Hydroxydecanoyl-CoA:NAD+ oxidoreductase | NAD + (S)-Hydroxydecanoyl-CoA ⇌ H+ + NADH + 3-Oxodecanoyl-CoA | cytosol | 1.1.1.211 | NZ_CP043808_1_235633_234791 or NZ_CP043808_1_659720_661366 | -
(S)-Hydroxydecanoyl-CoA hydro-lyase | (S)-Hydroxydecanoyl-CoA ⇌ H2O + (2E)-Decenoyl-CoA | cytosol | 4.2.1.17 | - | -
(S)-Hydroxyoctanoyl-CoA:NAD+ oxidoreductase | NAD + (S)-Hydroxyoctanoyl-CoA ⇌ H+ + NADH + 3-Oxooctanoyl-CoA | cytosol | 1.1.1.211 | NZ_CP043808_1_235633_234791 or NZ_CP043808_1_659720_661366 | -
(S)-Hydroxyoctanoyl-CoA hydro-lyase | (S)-Hydroxyoctanoyl-CoA ⇌ H2O + (2E)-Octenoyl-CoA | cytosol | 4.2.1.17 | - | -
(S)-Hydroxyhexanoyl-CoA:NAD+ oxidoreductase | NAD + (S)-Hydroxyhexanoyl-CoA ⇌ H+ + NADH + 3-Oxohexanoyl-CoA | cytosol | 1.1.1.211 | NZ_CP043808_1_235633_234791 or NZ_CP043808_1_659720_661366 | -
(S)-Hydroxyhexanoyl-CoA hydro-lyase | (S)-Hydroxyhexanoyl-CoA ⇌ H2O + (2E)-Hexenoyl-CoA | cytosol | 4.2.1.17 | - | -
3alpha,7alpha,24-trihydroxy-5beta-cholestanoyl-CoA:NAD+ oxidoreductase | NAD + 3alpha,7alpha,24-Trihydroxy-5beta-cholestanoyl-CoA ⇌ H+ + NADH + 3alpha,7alpha-Dihydroxy-5beta-24-oxocholestanoyl-CoA | cytosol | 1.1.1.35 | NZ_CP043808_1_235633_234791 or NZ_CP043808_1_659720_661366 | -
3alpha,7alpha,12alpha,24-tetrahydroxy-5beta-cholestanoyl-CoA:NAD+ oxidoreductase | NAD + 3alpha,7alpha,12alpha,24-Tetrahydroxy-5beta-cholestanoyl-CoA ⇌ H+ + NADH + 3alpha,7alpha,12alpha-Trihydroxy-5beta-24-oxocholestanoyl-CoA | cytosol | 1.1.1.35 | NZ_CP043808_1_235633_234791 or NZ_CP043808_1_659720_661366 | -
3alpha,7alpha,12alpha,24-tetrahydroxy-5beta-cholestanoyl-CoA:NAD+ oxidoreductase | NAD + (24R,25R)-3alpha,7alpha,12alpha,24-Tetrahydroxy-5beta-cholestan-26- oyl-CoA ⇌ H+ + NADH + 3alpha,7alpha,12alpha-Trihydroxy-5beta-24-oxocholestanoyl-CoA | cytosol | 1.1.1.35 | NZ_CP043808_1_235633_234791 or NZ_CP043808_1_659720_661366 | -
(3S)-3-Hydroxyacyl-CoA:NAD+ oxidoreductase | NAD + (Hydroxymethylphenyl)succinyl-CoA ⇌ H+ + NADH + Benzoylsuccinyl-CoA | cytosol | 1.1.1.35 | NZ_CP043808_1_235633_234791 or NZ_CP043808_1_659720_661366 | -
cis-2-Methyl-5-isopropylhexa-2,5-dienoyl-CoA hydro-lyase | H2O + cis-2-Methyl-5-isopropylhexa-2,5-dienoyl-CoA ⇌ 3-Hydroxy-2,6-dimethyl-5-methylene-heptanoyl-CoA | cytosol | 4.2.1.17 | - | -
trans-2-Methyl-5-isopropylhexa-2,5-dienoyl-CoA hydro-lyase | H2O + trans-2-Methyl-5-isopropylhexa-2,5-dienoyl-CoA ⇌ 3-Hydroxy-2,6-dimethyl-5-methylene-heptanoyl-CoA | cytosol | 4.2.1.17 | - | -
(S)-3-hydroxyacyl-CoA:NAD+ oxidoreductase | H+ + NADH + 3-Oxoadipyl-CoA → NAD + (3S)-3-Hydroxyadipyl-CoA | cytosol | 1.1.1.35 | NZ_CP043808_1_235633_234791 or NZ_CP043808_1_659720_661366 | -
(3S)-3-hydroxyacyl-CoA hydro-lyase | H2O + 5-Carboxy-2-pentenoyl-CoA ⇌ H+ + (3S)-3-Hydroxyadipyl-CoA | cytosol | 4.2.1.17 | - | -
(3S)-3-Hydroxyacyl-CoA:NAD+ oxidoreductase | NAD + (S)-3-Hydroxyacyl-CoA ⇌ H+ + NADH + 3-Oxoacyl-CoA | cytosol | 1.1.1.211 | NZ_CP043808_1_235633_234791 or NZ_CP043808_1_659720_661366 | -
(3S)-3-Hydroxyacyl-CoA hydro-lyase | (S)-3-Hydroxyacyl-CoA ⇌ H2O + trans-2-Enoyl-CoA | cytosol | 4.2.1.17 | - | -
(3R)-3-Hydroxyacyl-CoA hydro-lyase | (R)-3-Hydroxyacyl-CoA ⇌ H2O + cis-2,3-Dehydroacyl-CoA | cytosol | 4.2.1.17 | - | -
(S)-3-Hydroxytetradecanoyl-CoA:NAD+ oxidoreductase | H+ + NADH + 3-Oxotetradecanoyl-CoA → NAD + (S)-3-Hydroxytetradecanoyl-CoA | cytosol | 1.1.1.211 | NZ_CP043808_1_235633_234791 or NZ_CP043808_1_659720_661366 | -
(S)-3-Hydroxytetradecanoyl-CoA hydro-lyase | (S)-3-Hydroxytetradecanoyl-CoA ⇌ H2O + (2E)-Tetradecenoyl-CoA | cytosol | 4.2.1.17 | - | -
rxn07679 | 3-Hydroxy-OPC8-CoA ⇌ H2O + trans-2-Enoyl-OPC8-CoA | cytosol | 4.2.1.17 | - | -
rxn07680 | NAD + 3-Hydroxy-OPC8-CoA ⇌ H+ + NADH + 3-Oxo-OPC8-CoA | cytosol | 1.1.1.211 | NZ_CP043808_1_235633_234791 or NZ_CP043808_1_659720_661366 | -
rxn07683 | 3-Hydroxy-OPC6-CoA ⇌ H2O + trans-2-Enoyl-OPC6-CoA | cytosol | 4.2.1.17 | - | -
rxn07684 | NAD + 3-Hydroxy-OPC6-CoA ⇌ H+ + NADH + 3-Oxo-OPC6-CoA | cytosol | 1.1.1.211 | NZ_CP043808_1_235633_234791 or NZ_CP043808_1_659720_661366 | -
rxn07687 | 3-Hydroxy-OPC4-CoA ⇌ H2O + trans-2-Enoyl-OPC4-CoA | cytosol | 4.2.1.17 | - | -
rxn07688 | NAD + 3-Hydroxy-OPC4-CoA ⇌ H+ + NADH + 3-Oxo-OPC4-CoA | cytosol | 1.1.1.211 | NZ_CP043808_1_235633_234791 or NZ_CP043808_1_659720_661366 | -
3-hydroxy-5-methylhex-4-enoyl-CoA hydro-lyase | H2O + (2E)-5-Methylhexa-2,4-dienoyl-CoA ⇌ 3-Hydroxy-5-methylhex-4-enoyl-CoA | cytosol | 4.2.1.17 | - | -
3-hydroxy-5-methylhex-4-enoyl-CoA:NAD+ oxidoreductase | NAD + 3-Hydroxy-5-methylhex-4-enoyl-CoA ⇌ H+ + NADH + 5-Methyl-3-oxo-4-hexenoyl-CoA | cytosol | 1.1.1.35 | NZ_CP043808_1_235633_234791 or NZ_CP043808_1_659720_661366 | -
3-hydroxyacyl-CoA dehydratase (3-hydroxyoctadecanoyl-CoA) | (S)-3-Hydroxyoctadecanoyl-CoA ⇌ H2O + (2E)-Octadecenoyl-CoA | cytosol | 4.2.1.17 | - | -
3-hydroxyacyl-CoA dehydrogenase (3-oxooctadecanoyl-CoA) | NAD + (S)-3-Hydroxyoctadecanoyl-CoA → H+ + NADH + 3-Oxostearoyl-CoA | cytosol | 1.1.1.35 | NZ_CP043808_1_235633_234791 or NZ_CP043808_1_659720_661366 | -
Enoyl-CoA hydratase | H2O + H+ + Methacrylyl-CoA ⇌ 3-Hydroxyisobutyryl-CoA | cytosol | 4.2.1.17 | - | -
3-Hydroxy-2-methylpropanoate:NAD+ oxidoreductase | NAD + (2R)-3-hydroxy-2-methylpropanoate ⇌ H+ + NADH + (2S)-2-methyl-3-oxopropanoate | cytosol | 1.1.1.35 | NZ_CP043808_1_235633_234791 or NZ_CP043808_1_659720_661366 | -